One subsystem of filtered-Reactions.tbl (DriesClose/Validation-PaRMMoSaHN), a genome-scale metabolic model of an organism or community that the file does not name: 14 reactions and 1 gene.

- Glycerol-3-phosphate + CDP-diacylglycerol <=> CMP + Phosphatidylglycerophosphate in the cytosol. CDPdiacylglycerol:sn-glycerol-3-phosphate 3-phosphatidyltransferase (EC 2.7.8.5), encoded by KDHFCO_11555.
- Glycerol-3-phosphate + CDP-1,2-didodecanoylglycerol => CMP + Phosphatidylglycerophosphate didodecanoyl in the cytosol. Phosphatidylglycerol synthase (n-C12:0) (EC 2.7.8.5), encoded by KDHFCO_11555.
- Glycerol-3-phosphate + CDP-1,2-ditetradecanoylglycerol => CMP + Phosphatidylglycerophosphate ditetradecanoyl in the cytosol. Phosphatidylglycerol synthase (n-C14:0) (EC 2.7.8.5), encoded by KDHFCO_11555.
- Glycerol-3-phosphate + CDP-1,2-ditetradec-7-enoylglycerol => CMP + Phosphatidylglycerophosphate ditetradec-7-enoyl in the cytosol. Phosphatidylglycerol synthase (n-C14:1) (EC 2.7.8.5), encoded by KDHFCO_11555.
- Glycerol-3-phosphate + CDP-1,2-dihexadecanoylglycerol => CMP + Phosphatidylglycerophosphate dihexadecanoyl in the cytosol. Phosphatidylglycerol synthase (n-C16:0) (EC 2.7.8.5), encoded by KDHFCO_11555.
- Glycerol-3-phosphate + CDP-1,2-dihexadec-9-enoylglycerol => CMP + Phosphatidylglycerophosphate dihexadec-9-enoyl in the cytosol. Phosphatidylglycerol synthase (n-C16:1) (EC 2.7.8.5), encoded by KDHFCO_11555.
- Glycerol-3-phosphate + CDP-1,2-dioctadecanoylglycerol => CMP + Phosphatidylglycerophosphate dioctadecanoyl in the cytosol. Phosphatidylglycerol synthase (n-C18:0) (EC 2.7.8.5), encoded by KDHFCO_11555.
- Glycerol-3-phosphate + CDP-1,2-dioctadec-11-enoylglycerol => CMP + Phosphatidylglycerophosphate dioctadec-11-enoyl in the cytosol. Phosphatidylglycerol synthase (n-C18:1) (EC 2.7.8.5), encoded by KDHFCO_11555.
- Glycerol-3-phosphate + CDP-1,2-diisoheptadecanoylglycerol <=> CMP + Diisoheptadecanoylphosphatidylglycerophosphate in the cytosol. isoheptadecanoyl-CDPdiacylglycerol:sn-glycerol-3-phosphate 3-phosphatidyltransferase (EC 2.7.8.5), encoded by KDHFCO_11555.
- Glycerol-3-phosphate + CDP-1,2-dianteisoheptadecanoylglycerol <=> CMP + Dianteisoheptadecanoylphosphatidylglycerophosphate in the cytosol. anteisoheptadecanoyl-CDPdiacylglycerol:sn-glycerol-3-phosphate 3-phosphatidyltransferase (EC 2.7.8.5), encoded by KDHFCO_11555.
- Glycerol-3-phosphate + CDP-1,2-diisotetradecanoylglycerol <=> CMP + Diisotetradecanoylphosphatidylglycerophosphate in the cytosol. isotetradecanoyl-CDPdiacylglycerol:sn-glycerol-3-phosphate 3-phosphatidyltransferase (EC 2.7.8.5), encoded by KDHFCO_11555.
- Glycerol-3-phosphate + CDP-1,2-diisopentadecanoylglycerol <=> CMP + Diisopentadecanoylphosphatidylglycerophosphate in the cytosol. isopentadecanoyl-CDPdiacylglycerol:sn-glycerol-3-phosphate 3-phosphatidyltransferase (EC 2.7.8.5), encoded by KDHFCO_11555.
- Glycerol-3-phosphate + CDP-1,2-dianteisopentadecanoylglycerol <=> CMP + Dianteisopentadecanoylphosphatidylglycerophosphate in the cytosol. anteisopentadecanoyl-CDPdiacylglycerol:sn-glycerol-3-phosphate 3-phosphatidyltransferase (EC 2.7.8.5), encoded by KDHFCO_11555.
- Glycerol-3-phosphate + CDP-1,2-diisohexadecanoylglycerol <=> CMP + Diisohexadecanoylphosphatidylglycerophosphate in the cytosol. isohexadecanoyl-CDPdiacylglycerol:sn-glycerol-3-phosphate 3-phosphatidyltransferase (EC 2.7.8.5), encoded by KDHFCO_11555.

Subsystem: cardiolipin biosynthesis II